Phosphatidylcholine Biosynthesis PC(22:5(4Z,7Z,10Z,13Z,16Z)/18:4(6Z,9Z,12Z,15Z)) (SMP0014922, PW015793)

Organism: Homo sapiens
Category: Metabolite Pathway / Metabolic

Description
Phosphatidylcholines (PC) are a class of phospholipids that incorporate a phosphocholine headgroup into a diacylglycerol backbone. They are the most abundant phospholipid in eukaryotic cell membranes and has both structural and signalling roles. In eukaryotes, there exist two phosphatidylcholine biosynthesis pathways: the Kennedy pathway and the methylation pathway. The Kennedy pathway begins with the direct phosphorylation of free choline into phosphocholine followed by conversion into CDP-choline and subsequently phosphatidylcholine. It is the major synthesis route in animals. The methylation pathway involves the 3 successive methylations of phosphatidylethanolamine to form phosphatidylcholine. The first reaction of the Kennedy pathway involves the cytosol-localized enzyme choline/ethanolamine kinase catalyzing the conversion of choline into phosphocholine. Second, choline-phosphate cytidylyltransferase, localized to the endoplasmic reticulum membrane, catalyzes the conversion of phosphocholine to CDP-choline. Last, choline/ethanolaminephosphotransferase catalyzes phosphatidylcholine biosynthesis from CDP-choline. It requires either magnesium or manganese ions as cofactors. A parallel Kennedy pathway forms phosphatidylethanolamine from ethanolamine - the only difference being a different enzyme, ethanolamine-phosphate cytidylyltransferase, catalyzing the second step. Phosphatidylethanolamine is also synthesized from phosphatidylserine in the mitochondrial membrane by phosphatidylserine decarboxylase. Phosphatidylethanolamine funnels into the methylation pathway in which phosphatidylethanolamine N-methyltransferase (PEMT) then catalyzes three sequential N-methylation steps to convert phosphatidylethanolamine to phosphatidylcholine. PEMT uses S-adenosyl-L-methionine as a methyl donor.

Proteins
Phosphatidylethanolamine N-methyltransferase (PEMT, Q9UBM1); Phosphatidylserine decarboxylase proenzyme (PISD, Q9UG56); Ethanolamine-phosphate cytidylyltransferase (PCYT2, Q99447); Choline/ethanolaminephosphotransferase 1 (CEPT1, Q9Y6K0); Choline kinase alpha (CHKA, P35790); Choline-phosphate cytidylyltransferase A (PCYT1A, P49585)

Metabolites
Adenosine diphosphate; Adenosine triphosphate; CDP-Choline; CDP-Ethanolamine; Carbon dioxide; Choline; Cytidine monophosphate; Cytidine triphosphate; DG(22:5(4Z,7Z,10Z,13Z,16Z)/18:4(6Z,9Z,12Z,15Z)/0:0); Ethanolamine; Hydrogen Ion; O-Phosphoethanolamine; PC(22:5(4Z,7Z,10Z,13Z,16Z)/18:4(6Z,9Z,12Z,15Z)); PE(22:5(4Z,7Z,10Z,13Z,16Z)/18:4(6Z,9Z,12Z,15Z)); PE-NMe(22:5(4Z,7Z,10Z,13Z,16Z)/18:4(6Z,9Z,12Z,15Z)); PE-NMe2(22:5(4Z,7Z,10Z,13Z,16Z)/18:4(6Z,9Z,12Z,15Z)); PS(22:5(4Z,7Z,10Z,13Z,16Z)/18:4(6Z,9Z,12Z,15Z)); Phosphorylcholine; Pyrophosphate; S-Adenosylhomocysteine; S-Adenosylmethionine

Reactions and transport
1. PS(22:5(4Z,7Z,10Z,13Z,16Z)/18:4(6Z,9Z,12Z,15Z)) => PE(22:5(4Z,7Z,10Z,13Z,16Z)/18:4(6Z,9Z,12Z,15Z)) + Carbon dioxide; catalyst: Phosphatidylserine decarboxylase proenzyme (PISD)
2. PE(22:5(4Z,7Z,10Z,13Z,16Z)/18:4(6Z,9Z,12Z,15Z)) + S-Adenosylmethionine => S-Adenosylhomocysteine + PE-NMe(22:5(4Z,7Z,10Z,13Z,16Z)/18:4(6Z,9Z,12Z,15Z)); catalyst: Phosphatidylethanolamine N-methyltransferase (PEMT)
3. PE-NMe(22:5(4Z,7Z,10Z,13Z,16Z)/18:4(6Z,9Z,12Z,15Z)) + S-Adenosylmethionine => S-Adenosylhomocysteine + PE-NMe2(22:5(4Z,7Z,10Z,13Z,16Z)/18:4(6Z,9Z,12Z,15Z)); catalyst: Phosphatidylethanolamine N-methyltransferase (PEMT); EC 2.1.1.71
4. PE-NMe2(22:5(4Z,7Z,10Z,13Z,16Z)/18:4(6Z,9Z,12Z,15Z)) + S-Adenosylmethionine => S-Adenosylhomocysteine + PC(22:5(4Z,7Z,10Z,13Z,16Z)/18:4(6Z,9Z,12Z,15Z)); catalyst: Phosphatidylethanolamine N-methyltransferase (PEMT); EC 2.1.1.71
5. Ethanolamine + Adenosine triphosphate => Adenosine diphosphate + Hydrogen Ion + O-Phosphoethanolamine; catalyst: Choline kinase alpha (CHKA); EC 2.7.1.82
6. Cytidine triphosphate + O-Phosphoethanolamine => CDP-Ethanolamine + Pyrophosphate; catalyst: Ethanolamine-phosphate cytidylyltransferase (PCYT2); EC 2.7.7.14
7. CDP-Ethanolamine + DG(22:5(4Z,7Z,10Z,13Z,16Z)/18:4(6Z,9Z,12Z,15Z)/0:0) => Cytidine monophosphate + PE(22:5(4Z,7Z,10Z,13Z,16Z)/18:4(6Z,9Z,12Z,15Z)); catalyst: Choline/ethanolaminephosphotransferase 1 (CEPT1)
8. Choline + Adenosine triphosphate => Adenosine diphosphate + Phosphorylcholine; catalyst: Choline kinase alpha (CHKA)
9. Cytidine triphosphate + Phosphorylcholine => CDP-Choline + Pyrophosphate; catalyst: Choline-phosphate cytidylyltransferase A (PCYT1A); EC 2.7.7.15
10. CDP-Choline + DG(22:5(4Z,7Z,10Z,13Z,16Z)/18:4(6Z,9Z,12Z,15Z)/0:0) => Cytidine monophosphate + Hydrogen Ion + PC(22:5(4Z,7Z,10Z,13Z,16Z)/18:4(6Z,9Z,12Z,15Z)); catalyst: Choline/ethanolaminephosphotransferase 1 (CEPT1)

References
PMID 19915674, PMID 22791820, PMID 10893425, PMID 24387990, PMID 24387991, PMID 7918629, PMID 9083101, PMID 14702039